Gut microbiome atlas model msp_0242: Galactose metabolism
Organism: Anaerotignum lactatifermentans (metagenomic species pangenome msp_0242)
18 reactions.
The model file names no subsystems; reactions are grouped by the subsystem or pathway that their identifiers have in BiGG, VMH, KEGG or MetaCyc, so a group may be only a fragment of its pathway.

1. UDPglucose 4-epimerase, EC 5.1.3.2
   UDP-glucose ⇌ UDP-galactose  (cytosol)

2. UDP-D-galactopyranose furanomutase, EC 5.4.99.9
   UDP-galactose ⇌ UDP-D-galacto-1,4-furanose  (cytosol)

3. UDPglucose:alpha-D-galactose-1-phosphate uridylyltransferase, EC 2.7.7.12
   UDP-glucose + D-Galactose 1-phosphate ⇌ UDP-galactose + Glucose-1-phosphate  (cytosol)

4. Galactosylglycerol galactohydrolase, EC 3.2.1.22
   H2O + Galactosylglycerol → Glycerol + Galactose  (cytosol)

5. ATP:D-galactose 1-phosphotransferase, EC 2.7.1.6
   ATP + Galactose → ADP + D-Galactose 1-phosphate  (cytosol)

6. 1-alpha-D-Galactosyl-myo-inositol galactohydrolase, EC 3.2.1.22
   H2O + Galactinol → Galactose + L-Inositol  (cytosol)

7. Epimelibiose galactohydrolase, EC 3.2.1.22
   H2O + Epimelibiose → Galactose + D-Mannose  (cytosol)

8. Melibiitol galactohydrolase, EC 3.2.1.22
   H2O + Melibiitol → Galactose + Sorbitol  (cytosol)

9. ATP:D-tagatose-6-phosphate 1-phosphotransferase, EC 2.7.1.11, 2.7.1.144, 2.7.1.145, 2.7.1.56
   ATP + D-Tagatose 6-phosphate → ADP + D-Tagatose 1,6-biphosphate  (cytosol)

10. ITP:D-Tagatose 6-phosphate 1-phosphotransferase, EC 2.7.1.11
   ITP + D-Tagatose 6-phosphate ⇌ IDP + D-Tagatose 1,6-biphosphate  (cytosol)

11. CTP:D-Tagatose 6-phosphate 1-phosphotransferase, EC 2.7.1.11
   CTP + D-Tagatose 6-phosphate → CDP + D-Tagatose 1,6-biphosphate  (cytosol)

12. UTP:D-Tagatose 6-phosphate 1-phosphotransferase, EC 2.7.1.11
   UTP + D-Tagatose 6-phosphate → UDP + D-Tagatose 1,6-biphosphate  (cytosol)

13. ATP:2-dehydro-3-deoxy-galactonokinase, EC 2.7.1.58
   ATP + 2-Dehydro-3-deoxy-D-galactonate → ADP + 2-Dehydro-3-deoxy-D-galactonate 6-phosphate  (cytosol)

14. a-galactosidase (stachyose), EC 3.2.1.22
   H2O + Stachyose → Galactose + Melitose  (cytosol)

15. Raffinose galactohydrolase, EC 3.2.1.22
   H2O + Melitose → Sucrose + Galactose  (cytosol)

16. alpha-D-Glucoside glucohydrolase, EC 3.2.1.20, 3.2.1.26, 3.2.1.48
   H2O + Sucrose → D-Glucose + D-Fructose  (cytosol)

17. rxn03838, EC 3.2.1.22
   H2O + Manninotriose → Galactose + Melibiose  (cytosol)

18. alpha-D-Glucoside glucohydrolase, EC 3.2.1.20, 3.2.1.22
   H2O + Melibiose → D-Glucose + Galactose  (cytosol)